One subsystem of P3_C5 (Mvgnu/glyclact), a genome-scale metabolic model of an organism or community that the file does not name: 10 reactions and 9 genes.
The model file names no subsystems; reactions are grouped by the subsystem or pathway that their identifiers have in BiGG, VMH, KEGG or MetaCyc, so a group may be only a fragment of its pathway.

1. D-serine dehydrogenase
   Nicotinamide adenine dinucleotide phosphate + D-Serine ⇌ 2-Aminomalonate semialdehyde + H+ + Nicotinamide adenine dinucleotide phosphate - reduced  (cytosol)

2. L-serine dehydrogenase, EC 1.1.1.276
   Nicotinamide adenine dinucleotide phosphate + L-Serine ⇌ 2-Aminomalonate semialdehyde + H+ + Nicotinamide adenine dinucleotide phosphate - reduced  (cytosol)
   Genes: BDJHCADA_00003

3. Phosphoglycerate dehydrogenase, EC 1.1.1.95
   3-Phospho-D-glycerate + Nicotinamide adenine dinucleotide → 3-Phosphohydroxypyruvate + H+ + Nicotinamide adenine dinucleotide - reduced  (cytosol)
   Genes: BDJHCADA_01969

4. Phosphoserine transaminase, EC 2.6.1.52
   3-Phosphohydroxypyruvate + L-Glutamate → 2-Oxoglutarate + O-Phospho-L-serine  (cytosol)
   Genes: BDJHCADA_03705

5. Phosphoserine phosphatase (L-serine), EC 3.1.3.3
   H2O + O-Phospho-L-serine → Phosphate + L-Serine  (cytosol)
   Genes: BDJHCADA_01021 or BDJHCADA_02417

6. Glycine hydroxymethyltransferase, reversible, EC 2.1.2.1
   L-Serine + 5,6,7,8-Tetrahydrofolate ⇌ Glycine + H2O + 5,10-Methylenetetrahydrofolate  (cytosol)
   Genes: BDJHCADA_01166

7. Glycine C-acetyltransferase, EC 2.3.1.29, 2.3.1.37
   Acetyl-CoA + Glycine ⇌ L-2-Amino-3-oxobutanoate + Coenzyme A  (cytosol)

8. L-serine deaminase, EC 4.3.1.15, 4.3.1.17, 4.3.1.19
   L-Serine → Ammonium + Pyruvate  (cytosol)
   Genes: BDJHCADA_05743 or (BDJHCADA_05743 and BDJHCADA_05744)

9. Sarcosine oxidase, EC 1.5.3.1
   H2O + O2 + Sarcosine → Formaldehyde + Glycine + Hydrogen peroxide  (cytosol)
   Genes: BDJHCADA_00304

10. D-serine deaminase, EC 4.3.1.18
   D-Serine → Ammonium + Pyruvate  (cytosol)

Subsystem: Glycine and Serine Metabolism